One subsystem of SRR9220350.asm1 (Gibbons-Lab/2021_microbiome_course_data), a genome-scale metabolic model of an organism or community that the file does not name: 44 reactions and 20 genes.
The model file names no subsystems; reactions are grouped by the subsystem or pathway that their identifiers have in BiGG, VMH, KEGG or MetaCyc, so a group may be only a fragment of its pathway.

- 2 methylbutyraldehyde + H2O + NAD+ ⇌ 2 methyl butanoic acid + 2 H+ + NADH in the cytosol. 2 methylbutanal dehydrogenase acid forming, no gene assigned.
- (S)-2-Acetolactate + Thiamine diphosphate ⇌ Hydroxy ethyl Thiamin diphosphate + Pyruvate in the cytosol. Acetolactate synthase (EC 2.2.1.6), encoded by k141_170_5.
- O-Acetyl-L-serine + Reduced thioredoxin + Thiosulfate → Acetate + L-Cysteine + Sulfite + Oxidized thioredoxin + H+ in the cytosol. O3-Acetyl-L-serine acetate-lyase (adding hydrogen sulfide), encoded by k141_54_4.
- 2-Oxoglutarate + L-Cysteine → L-Glutamate + Mercaptopyruvate in the cytosol. Aspartate transaminase, encoded by k141_51_21.
- Ala L glu L + H2O ⇌ L-Alanine + L-Glutamate in the cytosol. Aminopeptidase, encoded by k141_51_99.
- L-Alanine + H2O + NAD+ → H+ + NADH + Ammonium + Pyruvate in the cytosol. L-alanine dehydrogenase (EC 1.4.1.1), encoded by k141_99_59.
- Ala-Gln + H2O ⇌ L-Alanine + L-Glutamine in the cytosol. Aminopeptidase, encoded by k141_51_99.
- Ala L asp L + H2O ⇌ L-Alanine + L-Aspartate in the cytosol. Aminopeptidase, encoded by k141_51_99.
- H2O + H+ + Met L ala L C8H16N2O3S ⇌ L-Alanine + L-Methionine in the cytosol. Aminopeptidase, encoded by k141_51_99.
- Ala-L-Thr-L + H2O ⇌ L-Alanine + L-Threonine in the cytosol. Aminopeptidase, encoded by k141_51_99.
- L-alanylglycine + H2O ⇌ L-Alanine + Glycine in the cytosol. Aminopeptidase, encoded by k141_51_99.
- Ala-Leu + H2O ⇌ L-Alanine + L-Leucine in the cytosol. Aminopeptidase, encoded by k141_51_99.
- Ala-His + H2O ⇌ L-Alanine + L-Histidine in the cytosol. Aminopeptidase, encoded by k141_51_99.
- Gly-Leu + H2O ⇌ Glycine + L-Leucine + H+ in the cytosol. Gly-Leu aminopeptidase, encoded by k141_51_99.
- Gly asn L + H2O ⇌ L-Asparagine + Glycine in the cytosol. Aminopeptidase, encoded by k141_51_99.
- Gly asp L + H2O ⇌ L-Aspartate + Glycine in the cytosol. Aminopeptidase, encoded by k141_51_99.
- Gly-Gln + H2O ⇌ L-Glutamine + Glycine in the cytosol. Aminopeptidase, encoded by k141_51_99.
- 2 ATP + L-Glutamine + H2O + Bicarbonate → 2 ADP + Carbamoyl phosphate + L-Glutamate + 2 H+ + Phosphate in the cytosol. Carbamoyl-phosphate synthase (glutamine-hydrolysing), encoded by k141_35_104 and k141_35_105.
- Carbamoyl phosphate + Ornithine ⇌ L-Citrulline + H+ + Phosphate in the cytosol. Ornithine carbamoyltransferase, encoded by k141_220_118.
- Gly glu L + H2O ⇌ L-Glutamate + Glycine in the cytosol. Aminopeptidase, encoded by k141_51_99.
- Gly-Met + H2O ⇌ Glycine + L-Methionine in the cytosol. Aminopeptidase, encoded by k141_51_99.
- Gly-Cys + H2O ⇌ L-Cysteine + Glycine + H+ in the cytosol. Gly-Cys aminopeptidase, encoded by k141_51_99.
- Gly-Phe + H2O ⇌ Glycine + L-Phenylalanine + H+ in the cytosol. Gly-Phe aminopeptidase, encoded by k141_51_99.
- Gly-Tyr + H2O ⇌ Glycine + L-Tyrosine + H+ in the cytosol. Gly-Try aminopeptidase, encoded by k141_51_99.
- O-Phospho-L-serine + L-Threonine → L-Serine + L-Threonine O-3-phosphate in the cytosol. Threonine phosphotransferase, encoded by k141_45_61.
- Gly pro L C7H12N2O3 + H2O → Glycine + H+ + L-Proline in the cytosol. Aminopeptidase, encoded by k141_51_99.
- NADP+ + L-Proline → 1-Pyrroline-5-carboxylate + 2 H+ + NADPH in the cytosol. Proline oxidase (L-proline, NADP) (EC 1.5.1.2), encoded by k141_60_79.
- H2O + Proline-histidine-glutamine tripeptide → L-Glutamate + L-Histidine + L-Proline in the cytosol. Aminopeptidase, encoded by k141_51_99.
- H2O + Lysine-glutamine-glycine tripeptide → L-Glutamate + Glycine + L-Lysine in the cytosol. Aminopeptidase, encoded by k141_51_99.
- Glycine-glycine-glutamine tripeptide + H2O → L-Glutamine + 2 Glycine in the cytosol. Aminopeptidase, encoded by k141_51_99.
- H2O + Serine-glutamine-glycine tripeptide → L-Glutamate + Glycine + L-Serine in the cytosol. Aminopeptidase, encoded by k141_51_99.
- 4-Phospho-L-aspartate + NADPH + H+ ⇌ L-Aspartate 4-semialdehyde + NADP+ + Phosphate in the cytosol. Aspartate-semialdehyde dehydrogenase, encoded by k141_51_50.
- O-Acetyl-L-serine + L-Homocysteine → Acetate + L-Cystathionine + H+ in the cytosol. Cystathionine gamma-lyase, encoded by k141_147_29.
- 2-Dehydro-3-deoxy-D-arabino-heptonate 7-phosphate → 3-Dehydroquinate + Phosphate in the cytosol. 3-dehydroquinate synthase, encoded by k141_45_51.
- Acetyl-CoA + 2-Oxoglutarate + H2O + 2 H+ → CoA + 2 Hydroxybutane 1 2 4 tricarboxylate C7H7O7 in the cytosol. Homocitrate synthase, encoded by k141_35_62.
- L-Histidinol + NAD+ → H+ + L-Histidinal + NADH in the cytosol. L-Histidinol NAD oxidoreductase, encoded by k141_233_19.
- H2O + L-Histidinal + NAD+ → 2 H+ + L-Histidine + NADH in the cytosol. L-Histidinal NAD oxidoreductase, encoded by k141_233_19.
- S-Adenosyl-L-homocysteine + H+ + 5 Methyltetrahydropteroyltri L glutamate C25H36N8O12 ⇌ S-Adenosyl-L-methionine + Tetrahydropteroyltri L glutamate C24H34N8O12 in the cytosol. 5-methyltetrahydropteroyltriglutamate methyltransferase, encoded by k141_140_15.
- H2O + 1-(5-Phosphoribosyl)-ATP → Diphosphate + 1-(5-Phosphoribosyl)-AMP + H+ in the cytosol. Phosphoribosyl-ATP pyrophosphatase, encoded by k141_233_25.
- Phosphoenolpyruvate + Shikimate 5-phosphate ⇌ 5-O-(1-Carboxyvinyl)-3-phosphoshikimate + Phosphate in the cytosol. 3-phosphoshikimate 1-carboxyvinyltransferase, encoded by k141_71_1.
- 2-Methylbutanoyl-CoA + Phosphate → 2 methylbutanoyl p + CoA in the cytosol. 2 oxobutanoyl coa phosphotransacetylation, encoded by k141_51_28.
- 2 methylbutanoyl p + ADP → 2 methyl butanoic acid + ATP in the cytosol. 2 methylbutanoyl p acyl kinase, encoded by k141_51_27.
- L-Glutamate 5-semialdehyde + H2O + NAD+ → L-Glutamate + 2 H+ + NADH in the cytosol. PUTA3 (EC 1.2.1.88, 1.5.1.12), encoded by k141_60_79.
- L-Homoserine + O-Phospho-L-serine → O-Phospho-L-homoserine + L-Serine in the cytosol. Phosphoserine:homoserine phosphotransferase, encoded by k141_45_61.

Genes: k141_51_27, k141_170_5, k141_54_4, k141_99_59, k141_51_99, k141_51_50, k141_51_21, k141_35_104, k141_35_105, k141_147_29, k141_45_51, k141_35_62, k141_233_19, k141_140_15, k141_220_118, k141_233_25, k141_60_79, k141_71_1, k141_51_28, k141_45_61

Subsystem: Amino Acid Metabolism